Cardiolipin Biosynthesis CL(a-13:0/a-25:0/i-18:0/a-15:0)[rac] (SMP0371545)

Organism: Homo sapiens
Category: Metabolite Pathway / Metabolic

Summary:
Cardiolipin (CL) is an important component of the inner mitochondrial membrane where it constitutes about 20% of the total lipid composition. It is essential for the optimal function of numerous enzymes that are involved in mitochondrial energy metabolism (Wikipedia). Cardiolipin biosynthesis occurs mainly in the mitochondria, but there also exists an alternative synthesis route for CDP-diacylglycerol that takes place in the endoplasmic reticulum. This second route may supplement this pathway. All membrane-localized enzymes are coloured dark green in the image. First, dihydroxyacetone phosphate (or glycerone phosphate) from glycolysis is used by the cytosolic enzyme glycerol-3-phosphate dehydrogenase [NAD(+)] to synthesize sn-glycerol 3-phosphate. Second, the mitochondrial outer membrane enzyme glycerol-3-phosphate acyltransferase esterifies an acyl-group to the sn-1 position of sn-glycerol 3-phosphate to form 1-acyl-sn-glycerol 3-phosphate (lysophosphatidic acid or LPA). Third, the enzyme 1-acyl-sn-glycerol-3-phosphate acyltransferase converts LPA into phosphatidic acid (PA or 1,2-diacyl-sn-glycerol 3-phosphate) by esterifying an acyl-group to the sn-2 position of the glycerol backbone. PA is then transferred to the inner mitochondrial membrane to continue cardiolipin synthesis. Fourth, magnesium-dependent phosphatidate cytidylyltransferase catalyzes the conversion of PA into CDP-diacylglycerol. Fifth, CDP-diacylglycerol--glycerol-3-phosphate 3-phosphatidyltransferase synthesizes phosphatidylglycerophosphate (PGP). Sixth, phosphatidylglycerophosphatase and protein-tyrosine phosphatase dephosphorylates PGP to form phosphatidylglycerol (PG). Last, cardiolipin synthase catalyzes the synthesis of cardiolipin by transferring a phosphatidyl group from a second CDP-diacylglycerol to PG. It requires a divalent metal cation cofactor.

Proteins:
Glycerol-3-phosphate dehydrogenase [NAD(+)], cytoplasmic (GPD1, P21695); 1-Acyl-sn-glycerol-3-phosphate acyltransferase epsilon (AGPAT5, Q9NUQ2); Phosphatidate cytidylyltransferase 2 (CDS2, O95674); CDP-diacylglycerol--glycerol-3-phosphate 3-phosphatidyltransferase, mitochondrial (PGS1, Q32NB8); Phosphatidylglycerophosphatase and protein-tyrosine phosphatase 1 (PTPMT1, Q8WUK0); Cardiolipin synthase (CRLS1, Q9UJA2); Glycerol-3-phosphate acyltransferase

Genes in the diagram:
GPAM

Metabolites:
Anteisopentacosanoyl-CoA; Anteisotridecanoyl-CoA; CDP-DG(a-13:0/a-25:0); CDP-DG(i-18:0/a-15:0); Coenzyme A; Cytidine monophosphate; Cytidine triphosphate; Dihydroxyacetone phosphate; Glycerol 3-phosphate; Hydrogen Ion; LysoPA(a-13:0/0:0); NAD; NADH; PA(a-13:0/a-25:0); PG(16:0/16:0); PGP(a-13:0/a-25:0); Phosphate; Pyrophosphate; Water

Reactions among these elements:
1. Dihydroxyacetone phosphate + NADH => Glycerol 3-phosphate + NAD; catalyst: Glycerol-3-phosphate dehydrogenase [NAD(+)], cytoplasmic (GPD1)
2. Anteisotridecanoyl-CoA + Glycerol 3-phosphate => Coenzyme A + LysoPA(a-13:0/0:0); catalyst: Glycerol-3-phosphate acyltransferase (GPAM)
3. LysoPA(a-13:0/0:0) + Anteisopentacosanoyl-CoA => PA(a-13:0/a-25:0) + Coenzyme A; catalyst: 1-Acyl-sn-glycerol-3-phosphate acyltransferase epsilon (AGPAT5)
4. Cytidine triphosphate + PA(a-13:0/a-25:0) => Pyrophosphate + CDP-DG(a-13:0/a-25:0); catalyst: Phosphatidate cytidylyltransferase 2 (CDS2)
5. CDP-DG(a-13:0/a-25:0) + Glycerol 3-phosphate => PGP(a-13:0/a-25:0) + Cytidine monophosphate; catalyst: CDP-diacylglycerol--glycerol-3-phosphate 3-phosphatidyltransferase, mitochondrial (PGS1)

References:
PMID 16678169, PMID 21173190, PMID 22409430, PMID 16460752, PMID 24549054, PMID 7772607, PMID 14702039, PMID 17974005